Automatically generated model for Zebrafish-Liver-dko - Zebrafish-Liver-dko (SimonLammmm/ad-pd-retinoid): Lysine degradation
Organism: an organism or community that the file does not name
8 reactions.
The model file names no subsystems; reactions are grouped by the subsystem or pathway that their identifiers have in BiGG, VMH, KEGG or MetaCyc, so a group may be only a fragment of its pathway.

1. Butanoyl-CoA:(acceptor) 2,3-oxidoreductase; [mitochondria], EC 1.3.8.1
   NAD+ + Butanoyl-CoA <=> NADH + H+ + Crotonoyl-CoA  (mitochondrial matrix)

2. 2-Oxoadipate:lipoamde 2-oxidoreductase(decarboxylating and acceptor-succinylating) [mitochondria], EC 1.2.4.2
   2-Oxoadipate C6H6O5 + Lipoamide-E => CO2 + S-Glutaryldihydrolipoamide  (mitochondrial matrix)

3. Glutaryl-CoA:dihydrolipoamide S-succinyltransferase [mitochondria], EC 2.3.1.61
   CoA + S-Glutaryldihydrolipoamide <=> Glutaryl-CoA + Dihydrolipoamide-E  (mitochondrial matrix)

4. Glutaryl-CoA:(acceptor) 2,3-oxidoreductase (decarboxylating) [mitochondria], EC 1.3.99.7
   FAD + Glutaryl-CoA => CO2 + Crotonoyl-CoA + FADH2  (mitochondrial matrix)

5. N6-(L-1,3-Dicarboxypropyl)-L-lysine:NAD+ oxidoreductase; [mitochondria], EC 1.5.1.9
   H2O + NAD+ + L Saccharopine C11H19N2O6 <=> NADH + L-Glutamate + H+ + L 2 Aminoadipate 6 semialdehyde C6H11NO3  (mitochondrial matrix)

6. L-2-Aminoadipate-6-semialdehyde:NADP+ 6-oxidoreductase [mitochondria], EC 1.2.1.31
   H2O + NADP+ + L 2 Aminoadipate 6 semialdehyde C6H11NO3 => NADPH + 2 H+ + L 2 Aminoadipate C6H10NO4  (mitochondrial matrix)

7. UDPgalactose:procollagen-5-hydroxy-L-lysine D-galactosyltransferase [endoplasmic reticulum], EC 2.4.1.50
   UDPgalactose + Pcollg5hlys c <=> UDP + Procollagen 5-(D-galactosyl)-L-lysine  (endoplasmic reticulum lumen)

8. UDPgalactose:procollagen-5-hydroxy-L-lysine D-galactosyltransferase [endoplasmic reticulum membrane], EC 2.4.1.50
   UDPgalactose + Pcollg5hlys c <=> UDP + Procollagen 5-(D-galactosyl)-L-lysine  (endoplasmic reticulum lumen)